One subsystem of iCHO2291_ec (LewisLabUCSD/iCHO3K), a genome-scale metabolic model of an organism or community that the file does not name: 73 reactions and 14 genes.

1. acetyl-CoA synthetase, EC 6.2.1.1
   CoA + ATP(4-) + acetate → Acetyl-CoA + Diphosphate(3-) + AMP(2-)  (mitochondrion)
   Genes: 100769754

2. Acetyl-Coa carboxylase, beta isoform, EC 6.4.1.2
   Acetyl-CoA + ATP(4-) + Bicarbonate → H+ + ADP(3-) + phosphate + Malonyl-CoA  (mitochondrion)
   Genes: 100753124

3. Malonyl-CoA-ACP transacylase, mitochondrial, EC 2.3.1.39
   Malonyl-CoA + acyl carrier protein → CoA + Malonyl-[acyl-carrier protein]  (mitochondrion)
   Genes: 100770744

4. Acyl-[acyl-carrier-protein]:malonyl-[acyl-carrier-protein] C-acyltransferase (decarboxylating), EC 2.3.1.38
   H+ + Acetyl-ACP + Malonyl-[acyl-carrier protein] → CO2 + acyl carrier protein + Acetoacetyl-ACP  (mitochondrion)
   Genes: 100769182

5. Acetyl-CoA ACP transacylase, EC 2.3.1.38
   Acetyl-CoA + acyl carrier protein → CoA + Acetyl-ACP  (mitochondrion)
   Genes: 100770744

6. 3-oxoacyl-[acyl-carrier-protein] reductase (n-C4:0), EC 1.1.1.100
   H+ + NADPH(-4) + Acetoacetyl-ACP → NADP(-3) + (R)-3-Hydroxybutanoyl-[acyl-carrier protein]  (mitochondrion)
   Genes: 100758439

7. 3-hydroxyacyl-[acyl-carrier-protein] dehydratase (n-C4:0), EC 4.2.1.59
   (R)-3-Hydroxybutanoyl-[acyl-carrier protein] → H2O + But-2-enoyl-[acyl-carrier protein]  (mitochondrion)
   Genes: 100769100

8. enoyl-[acyl-carrier-protein] reductase (NADPH) (n-C4:0), EC 1.3.1.39
   H+ + NADPH(-4) + But-2-enoyl-[acyl-carrier protein] → NADP(-3) + Butyryl-ACP (n-C4:0ACP)  (mitochondrion)
   Genes: 100767445

9. 3-oxoacyl-[acyl-carrier-protein] synthase (n-C6:0), EC 2.3.1.41
   H+ + Malonyl-[acyl-carrier protein] + Butyryl-ACP (n-C4:0ACP) → CO2 + acyl carrier protein + 3-Oxohexanoyl-[acyl-carrier protein]  (mitochondrion)
   Genes: 100769182

10. 3-oxoacyl-[acyl-carrier-protein] reductase (n-C6:0), EC 1.1.1.100
   H+ + NADPH(-4) + 3-Oxohexanoyl-[acyl-carrier protein] → NADP(-3) + (R)-3-Hydroxyhexanoyl-[acyl-carrier protein]  (mitochondrion)
   Genes: 100758439

11. 3-hydroxyacyl-[acyl-carrier-protein] dehydratase (n-C6:0), EC 4.2.1.59
   (R)-3-Hydroxyhexanoyl-[acyl-carrier protein] → H2O + Trans-Hex-2-enoyl-[acyl-carrier protein]  (mitochondrion)
   Genes: 100769100

12. enoyl-[acyl-carrier-protein] reductase (NADPH) (n-C6:0), EC 1.3.1.39
   H+ + NADPH(-4) + Trans-Hex-2-enoyl-[acyl-carrier protein] → NADP(-3) + Hexanoyl-ACP (n-C6:0ACP)  (mitochondrion)
   Genes: 100767445

13. 3-oxoacyl-[acyl-carrier-protein] synthase (n-C8:0), EC 2.3.1.41
   H+ + Malonyl-[acyl-carrier protein] + Hexanoyl-ACP (n-C6:0ACP) → CO2 + acyl carrier protein + 3-Oxooctanoyl-[acyl-carrier protein]  (mitochondrion)
   Genes: 100769182

14. 3-oxoacyl-[acyl-carrier-protein] reductase (n-C8:0), EC 1.1.1.100
   H+ + NADPH(-4) + 3-Oxooctanoyl-[acyl-carrier protein] → NADP(-3) + (R)-3-Hydroxyoctanoyl-[acyl-carrier protein]  (mitochondrion)
   Genes: 100758439

15. 3-hydroxyacyl-[acyl-carrier-protein] dehydratase (n-C8:0), EC 4.2.1.59
   (R)-3-Hydroxyoctanoyl-[acyl-carrier protein] → H2O + Trans-octadec-2-enoyl-[acyl-carrier protein]  (mitochondrion)
   Genes: 100769100

16. enoyl-[acyl-carrier-protein] reductase (NADPH) (n-C8:0), EC 1.3.1.39
   H+ + NADPH(-4) + Trans-octadec-2-enoyl-[acyl-carrier protein] → NADP(-3) + Octanoyl-ACP  (mitochondrion)
   Genes: 100767445

17. 3-oxoacyl-[acyl-carrier-protein] synthase (n-C10:0), EC 2.3.1.41
   H+ + Octanoyl-ACP + Malonyl-[acyl-carrier protein] → CO2 + acyl carrier protein + 3-Oxodecanoyl-[acyl-carrier protein]  (mitochondrion)
   Genes: 100769182

18. 3-oxoacyl-[acyl-carrier-protein] reductase (n-C10:0), EC 1.1.1.100
   H+ + NADPH(-4) + 3-Oxodecanoyl-[acyl-carrier protein] → NADP(-3) + (R)-3-Hydroxydecanoyl-[acyl-carrier protein]  (mitochondrion)
   Genes: 100758439

19. 3-hydroxyacyl-[acyl-carrier-protein] dehydratase (n-C10:0), EC 4.2.1.59
   (R)-3-Hydroxydecanoyl-[acyl-carrier protein] → H2O + Trans-Dec-2-enoyl-[acyl-carrier protein]  (mitochondrion)
   Genes: 100769100

20. enoyl-[acyl-carrier-protein] reductase (NADPH) (n-C10:0), EC 1.3.1.39
   H+ + NADPH(-4) + Trans-Dec-2-enoyl-[acyl-carrier protein] → NADP(-3) + Decanoyl-ACP  (mitochondrion)
   Genes: 100767445

21. 3-oxoacyl-[acyl-carrier-protein] synthase (n-C12:0), EC 2.3.1.41
   H+ + Malonyl-[acyl-carrier protein] + Decanoyl-ACP → CO2 + acyl carrier protein + 3-Oxododecanoyl-[acyl-carrier protein]  (mitochondrion)
   Genes: 100769182

22. 3-oxoacyl-[acyl-carrier-protein] reductase (n-C12:0), EC 1.1.1.100
   H+ + NADPH(-4) + 3-Oxododecanoyl-[acyl-carrier protein] → NADP(-3) + (R)-3-Hydroxydodecanoyl-[acyl-carrier protein]  (mitochondrion)
   Genes: 100758439

23. 3-hydroxyacyl-[acyl-carrier-protein] dehydratase (n-C12:0), EC 4.2.1.59
   (R)-3-Hydroxydodecanoyl-[acyl-carrier protein] → H2O + Trans-Dodec-2-enoyl-[acyl-carrier protein]  (mitochondrion)
   Genes: 100769100

24. enoyl-[acyl-carrier-protein] reductase (NADPH) (n-C12:0), EC 1.3.1.39
   H+ + NADPH(-4) + Trans-Dodec-2-enoyl-[acyl-carrier protein] → NADP(-3) + Dodecanoyl-ACP (n-C12:0ACP)  (mitochondrion)
   Genes: 100767445

25. 3-oxoacyl-[acyl-carrier-protein] synthase (n-C14:0), EC 2.3.1.41
   H+ + Malonyl-[acyl-carrier protein] + Dodecanoyl-ACP (n-C12:0ACP) → CO2 + acyl carrier protein + 3-Oxotetradecanoyl-[acyl-carrier protein]  (mitochondrion)
   Genes: 100769182

26. 3-oxoacyl-[acyl-carrier-protein] reductase (n-C14:0), EC 1.1.1.100
   H+ + NADPH(-4) + 3-Oxotetradecanoyl-[acyl-carrier protein] → NADP(-3) + (R)-3-Hydroxytetradecanoyl-[acyl-carrier protein]  (mitochondrion)
   Genes: 100758439

27. 3-hydroxyacyl-[acyl-carrier-protein] dehydratase (n-C14:0), EC 4.2.1.59
   (R)-3-Hydroxytetradecanoyl-[acyl-carrier protein] → H2O + Trans-Tetradec-2-enoyl-[acyl-carrier protein]  (mitochondrion)
   Genes: 100769100

28. enoyl-[acyl-carrier-protein] reductase (NADPH) (n-C14:0), EC 1.3.1.39
   H+ + NADPH(-4) + Trans-Tetradec-2-enoyl-[acyl-carrier protein] → NADP(-3) + Myristoyl-ACP (n-C14:0ACP)  (mitochondrion)
   Genes: 100767445

29. Acetate--CoA ligase, EC 6.2.1.1
   ATP(4-) + H+ + acetate → Diphosphate(3-) + 5-Acetylphosphoadenosine  (cytoplasm)
   Genes: (100750893) or (100752902)

30. acetyl CoA synthase, EC 6.2.1.1
   CoA + 5-Acetylphosphoadenosine → H+ + AMP(2-) + Acetyl-CoA  (cytoplasm)
   Genes: (100750893) or (100752902)

31. acetyl-CoA carboxylase, EC 6.4.1.2
   ATP(4-) + Bicarbonate + Acetyl-CoA → H+ + ADP(3-) + phosphate + Malonyl-CoA  (cytoplasm)
   Genes: 100762904 and 100753124

32. Malonyl-CoA-ACP transacylase, EC 2.3.1.39
   Malonyl-CoA + acyl carrier protein → CoA + Malonyl-[acyl-carrier protein]  (cytoplasm)
   Genes: 100689207

33. Acyl-[acyl-carrier-protein]:malonyl-[acyl-carrier-protein] C-acyltransferase (decarboxylating), EC 2.3.1.41
   H+ + Acetyl-ACP + Malonyl-[acyl-carrier protein] → CO2 + acyl carrier protein + Acetoacetyl-ACP  (cytoplasm)
   Genes: 100689207

34. Acetyl-CoA ACP transacylase, EC 2.3.1.38
   Acetyl-CoA + acyl carrier protein → CoA + Acetyl-ACP  (cytoplasm)
   Genes: 100689207

35. 3-oxoacyl-[acyl-carrier-protein] reductase (n-C4:0), EC 1.1.1.100
   H+ + NADPH(-4) + Acetoacetyl-ACP → NADP(-3) + (R)-3-Hydroxybutanoyl-[acyl-carrier protein]  (cytoplasm)
   Genes: 100689207

36. 3-hydroxyacyl-[acyl-carrier-protein] dehydratase (n-C4:0), EC 4.2.1.59
   (R)-3-Hydroxybutanoyl-[acyl-carrier protein] → H2O + But-2-enoyl-[acyl-carrier protein]  (cytoplasm)
   Genes: 100689207

37. enoyl-[acyl-carrier-protein] reductase (NADPH) (n-C4:0), EC 1.3.1.39
   H+ + NADPH(-4) + But-2-enoyl-[acyl-carrier protein] → NADP(-3) + Butyryl-ACP (n-C4:0ACP)  (cytoplasm)
   Genes: 100689207

38. 3-oxoacyl-[acyl-carrier-protein] synthase (n-C6:0), EC 2.3.1.41
   H+ + Malonyl-[acyl-carrier protein] + Butyryl-ACP (n-C4:0ACP) → CO2 + acyl carrier protein + 3-Oxohexanoyl-[acyl-carrier protein]  (cytoplasm)
   Genes: 100689207

39. 3-oxoacyl-[acyl-carrier-protein] reductase (n-C6:0), EC 1.1.1.100
   H+ + NADPH(-4) + 3-Oxohexanoyl-[acyl-carrier protein] → NADP(-3) + (R)-3-Hydroxyhexanoyl-[acyl-carrier protein]  (cytoplasm)
   Genes: 100689207

40. 3-hydroxyacyl-[acyl-carrier-protein] dehydratase (n-C6:0), EC 4.2.1.59
   (R)-3-Hydroxyhexanoyl-[acyl-carrier protein] → H2O + Trans-Hex-2-enoyl-[acyl-carrier protein]  (cytoplasm)
   Genes: 100689207

41. enoyl-[acyl-carrier-protein] reductase (NADPH) (n-C6:0), EC 1.3.1.39
   H+ + NADPH(-4) + Trans-Hex-2-enoyl-[acyl-carrier protein] → NADP(-3) + Hexanoyl-ACP (n-C6:0ACP)  (cytoplasm)
   Genes: 100689207

42. 3-oxoacyl-[acyl-carrier-protein] synthase (n-C8:0), EC 2.3.1.41
   H+ + Malonyl-[acyl-carrier protein] + Hexanoyl-ACP (n-C6:0ACP) → CO2 + acyl carrier protein + 3-Oxooctanoyl-[acyl-carrier protein]  (cytoplasm)
   Genes: 100689207

43. 3-oxoacyl-[acyl-carrier-protein] reductase (n-C8:0), EC 1.1.1.100
   H+ + NADPH(-4) + 3-Oxooctanoyl-[acyl-carrier protein] → NADP(-3) + (R)-3-Hydroxyoctanoyl-[acyl-carrier protein]  (cytoplasm)
   Genes: 100689207

44. 3-hydroxyacyl-[acyl-carrier-protein] dehydratase (n-C8:0), EC 4.2.1.59
   (R)-3-Hydroxyoctanoyl-[acyl-carrier protein] → H2O + Trans-octadec-2-enoyl-[acyl-carrier protein]  (cytoplasm)
   Genes: 100689207

45. enoyl-[acyl-carrier-protein] reductase (NADPH) (n-C8:0), EC 1.3.1.39
   H+ + NADPH(-4) + Trans-octadec-2-enoyl-[acyl-carrier protein] → NADP(-3) + Octanoyl-ACP  (cytoplasm)
   Genes: 100689207

46. 3-oxoacyl-[acyl-carrier-protein] synthase (n-C10:0), EC 2.3.1.41
   H+ + Malonyl-[acyl-carrier protein] + Octanoyl-ACP → CO2 + acyl carrier protein + 3-Oxodecanoyl-[acyl-carrier protein]  (cytoplasm)
   Genes: 100689207

47. 3-oxoacyl-[acyl-carrier-protein] reductase (n-C10:0), EC 1.1.1.100
   H+ + NADPH(-4) + 3-Oxodecanoyl-[acyl-carrier protein] → NADP(-3) + (R)-3-Hydroxydecanoyl-[acyl-carrier protein]  (cytoplasm)
   Genes: 100689207

48. 3-hydroxyacyl-[acyl-carrier-protein] dehydratase (n-C10:0), EC 4.2.1.59
   (R)-3-Hydroxydecanoyl-[acyl-carrier protein] → H2O + Trans-Dec-2-enoyl-[acyl-carrier protein]  (cytoplasm)
   Genes: 100689207

49. enoyl-[acyl-carrier-protein] reductase (NADPH) (n-C10:0), EC 1.3.1.39
   H+ + NADPH(-4) + Trans-Dec-2-enoyl-[acyl-carrier protein] → NADP(-3) + Decanoyl-ACP  (cytoplasm)
   Genes: 100689207

50. 3-oxoacyl-[acyl-carrier-protein] synthase (n-C12:0), EC 2.3.1.41
   H+ + Malonyl-[acyl-carrier protein] + Decanoyl-ACP → CO2 + acyl carrier protein + 3-Oxododecanoyl-[acyl-carrier protein]  (cytoplasm)
   Genes: 100689207

51. 3-oxoacyl-[acyl-carrier-protein] reductase (n-C12:0), EC 1.1.1.100
   H+ + NADPH(-4) + 3-Oxododecanoyl-[acyl-carrier protein] → NADP(-3) + (R)-3-Hydroxydodecanoyl-[acyl-carrier protein]  (cytoplasm)
   Genes: 100689207

52. 3-hydroxyacyl-[acyl-carrier-protein] dehydratase (n-C12:0), EC 4.2.1.59
   (R)-3-Hydroxydodecanoyl-[acyl-carrier protein] → H2O + Trans-Dodec-2-enoyl-[acyl-carrier protein]  (cytoplasm)
   Genes: 100689207

53. enoyl-[acyl-carrier-protein] reductase (NADPH) (n-C12:0), EC 1.3.1.39
   H+ + NADPH(-4) + Trans-Dodec-2-enoyl-[acyl-carrier protein] → NADP(-3) + Dodecanoyl-ACP (n-C12:0ACP)  (cytoplasm)
   Genes: 100689207

54. 3-oxoacyl-[acyl-carrier-protein] synthase (n-C14:0), EC 2.3.1.41
   H+ + Malonyl-[acyl-carrier protein] + Dodecanoyl-ACP (n-C12:0ACP) → CO2 + acyl carrier protein + 3-Oxotetradecanoyl-[acyl-carrier protein]  (cytoplasm)
   Genes: 100689207

55. 3-oxoacyl-[acyl-carrier-protein] reductase (n-C14:0), EC 1.1.1.100
   H+ + NADPH(-4) + 3-Oxotetradecanoyl-[acyl-carrier protein] → NADP(-3) + (R)-3-Hydroxytetradecanoyl-[acyl-carrier protein]  (cytoplasm)
   Genes: 100689207

56. 3-hydroxyacyl-[acyl-carrier-protein] dehydratase (n-C14:0), EC 4.2.1.59
   (R)-3-Hydroxytetradecanoyl-[acyl-carrier protein] → H2O + Trans-Tetradec-2-enoyl-[acyl-carrier protein]  (cytoplasm)
   Genes: 100689207

57. enoyl-[acyl-carrier-protein] reductase (NADPH) (n-C14:0), EC 1.3.1.39
   H+ + NADPH(-4) + Trans-Tetradec-2-enoyl-[acyl-carrier protein] → NADP(-3) + Myristoyl-ACP (n-C14:0ACP)  (cytoplasm)
   Genes: 100689207

58. 3-oxoacyl-[acyl-carrier-protein] synthase (n-C16:0), EC 2.3.1.41
   H+ + Malonyl-[acyl-carrier protein] + Myristoyl-ACP (n-C14:0ACP) → CO2 + acyl carrier protein + 3-Oxohexadecanoyl-[acyl-carrier protein]  (cytoplasm)
   Genes: 100689207

59. 3-oxoacyl-[acyl-carrier-protein] reductase (n-C16:0), EC 1.1.1.100
   H+ + NADPH(-4) + 3-Oxohexadecanoyl-[acyl-carrier protein] → NADP(-3) + R-3-hydroxypalmitoyl-[acyl-carrier protein]  (cytoplasm)
   Genes: 100689207

60. 3-hydroxyacyl-[acyl-carrier-protein] dehydratase (n-C16:0), EC 4.2.1.59
   R-3-hydroxypalmitoyl-[acyl-carrier protein] → H2O + Trans-Hexadec-2-enoyl-[acyl-carrier protein]  (cytoplasm)
   Genes: 100689207

61. enoyl-[acyl-carrier-protein] reductase (NADPH) (n-C16:0), EC 1.3.1.39
   H+ + NADPH(-4) + Trans-Hexadec-2-enoyl-[acyl-carrier protein] → NADP(-3) + Palmitoyl-ACP (n-C16:0ACP)  (cytoplasm)
   Genes: 100689207

62. 3-oxoacyl-[acyl-carrier-protein] synthase (n-C18:0), EC 2.3.1.41
   H+ + Malonyl-[acyl-carrier protein] + Palmitoyl-ACP (n-C16:0ACP) → CO2 + acyl carrier protein + 3-Oxooctadecanoyl-[acyl-carrier protein]  (cytoplasm)
   Genes: 100689207

63. 3-oxoacyl-[acyl-carrier-protein] reductase (n-C18:0), EC 1.1.1.100
   H+ + NADPH(-4) + 3-Oxooctadecanoyl-[acyl-carrier protein] → NADP(-3) + (R)-3-Hydroxyoctadecanoyl-[acyl-carrier protein]  (cytoplasm)
   Genes: 100689207

64. 3-hydroxyacyl-[acyl-carrier-protein] dehydratase (n-C18:0), EC 4.2.1.59
   (R)-3-Hydroxyoctadecanoyl-[acyl-carrier protein] → H2O + Trans-octadec-2-enoyl-[acyl-carrier protein]  (cytoplasm)
   Genes: 100689207

65. enoyl-[acyl-carrier-protein] reductase (NADPH) (n-C18:0), EC 1.3.1.39
   H+ + NADPH(-4) + Trans-octadec-2-enoyl-[acyl-carrier protein] → NADP(-3) + Octadecanoyl-ACP (n-C18:0ACP)  (cytoplasm)
   Genes: 100689207

66. fatty-acyl-ACP hydrolase (n-C18:0), EC 3.1.2.14
   H2O + Octadecanoyl-ACP (n-C18:0ACP) → H+ + octadecanoate (n-C18:0) + acyl carrier protein  (cytoplasm)
   Genes: 100689207

67. fatty-acyl-ACP hydrolase (n-C16:0), EC 3.1.2.14
   H2O + Palmitoyl-ACP (n-C16:0ACP) → H+ + Hexadecanoate (n-C16:0) + acyl carrier protein  (cytoplasm)
   Genes: 100689207

68. fatty-acyl-ACP hydrolase (n-C14:0), EC 3.1.2.14
   H2O + Myristoyl-ACP (n-C14:0ACP) → H+ + tetradecanoate (n-C14:0) + acyl carrier protein  (cytoplasm)
   Genes: 100689207

69. fatty-acyl-ACP hydrolase (n-C12:0), EC 3.1.2.14
   H2O + Dodecanoyl-ACP (n-C12:0ACP) → H+ + Dodecanoate (n-C12:0) + acyl carrier protein  (cytoplasm)
   Genes: (100689207) or (100755723)

70. fatty-acyl-ACP hydrolase (n-C10:0), EC 3.1.2.14
   H2O + Decanoyl-ACP → H+ + Decanoate (n-C10:0) + acyl carrier protein  (cytoplasm)
   Genes: 100755723

71. fatty-acyl-ACP hydrolase (n-C8:0), EC 3.1.2.14
   H2O + Octanoyl-ACP → H+ + octanoate (n-C8:0) + acyl carrier protein  (cytoplasm)
   Genes: 100755723

72. fatty-acyl-ACP hydrolase, EC 3.1.2.14
   H2O + Butyryl-ACP (n-C4:0ACP) → H+ + butyrate + acyl carrier protein  (cytoplasm)
   Genes: 100755723

73. fatty acyl-CoA desaturase (n-C22:4CoA -> n-C22:5CoA)
   H+ + NADH(2-) + O2 + adrenyl CoA; 7Z,10Z,13Z,16Z-docosatetraenoyl CoA → NAD(1-) + 2 H2O + docosa-4,7,10,13,16-pentaenoyl coenzyme A  (endoplasmic_reticulum)
   Genes: (100757464) or (100757171)

Subsystem: FATTY ACID SYNTHESIS